Degradation of aromatic compounds - Paraglaciecola sp. T6c
KEGG pathway pat01220
Organism: Paraglaciecola sp. T6c (Prokaryotes > Bacteria > other Gammaproteobacteria > Paraglaciecola)
Genes are placed on KEGG's reference pathway by orthology. The organism may not use every step.
Class: Pathway map

## Reactions
trans-Cinnamate => cis-3-(3-Carboxyethenyl)-3,5-cyclohexadiene-1,2-diol. trans-Cinnamate + Oxygen + NADH + H+ <=> cis-3-(3-Carboxyethenyl)-3,5-cyclohexadiene-1,2-diol + NAD+ (R06783, EC 1.14.12.19). Catalysed by 3-phenylpropionate/trans-cinnamate dioxygenase ferredoxin reductase component: Patl_2303.
4-Methylbenzyl alcohol => p-Tolualdehyde. 4-Methylbenzyl alcohol + NAD+ <=> p-Tolualdehyde + NADH + H+ (R05282, EC 1.1.1.90). Catalysed by aryl-alcohol dehydrogenase: Patl_3763, Patl_3899.
2-Methylbenzyl alcohol => 2-Methylbenzaldehyde. 2-Methylbenzyl alcohol + NAD+ <=> 2-Methylbenzaldehyde + NADH + H+ (R05348, EC 1.1.1.90). Catalysed by aryl-alcohol dehydrogenase: Patl_3763, Patl_3899.
3-Methylbenzyl alcohol => 3-Methylbenzaldehyde. 3-Methylbenzyl alcohol + NAD+ <=> 3-Methylbenzaldehyde + NADH + H+ (R05347, EC 1.1.1.90). Catalysed by aryl-alcohol dehydrogenase: Patl_3763, Patl_3899.
2-Hydroxy-5-carboxymethylmuconate semialdehyde => 5-Carboxymethyl-2-hydroxymuconate. 2-Hydroxy-5-carboxymethylmuconate semialdehyde + NAD+ + H2O <=> 5-Carboxymethyl-2-hydroxymuconate + NADH + H+ (R04418, EC 1.1.1.312). Catalysed by 2-hydroxy-4-carboxymuconate semialdehyde hemiacetal dehydrogenase: Patl_3884.
5-Carboxymethyl-2-hydroxymuconate <=> 5-Carboxy-2-oxohept-3-enedioate (R04379, EC 5.3.3.10). Catalysed by 5-carboxymethyl-2-hydroxymuconate isomerase: Patl_2612.
Benzyl alcohol => Benzaldehyde. Benzyl alcohol + NAD+ <=> Benzaldehyde + NADH + H+ (R01763, EC 1.1.1.90). Catalysed by aryl-alcohol dehydrogenase: Patl_3763, Patl_3899.
4-Hydroxybenzoate => 3,4-Dihydroxybenzoate. 4-Hydroxybenzoate + Oxygen + NADPH + H+ <=> 3,4-Dihydroxybenzoate + NADP+ + H2O (R01298, EC 1.14.13.2). Catalysed by p-hydroxybenzoate 3-monooxygenase: Patl_3893.
2-Hydroxy-5-carboxymethylmuconate semialdehyde => 5-Carboxymethyl-2-hydroxymuconate. 2-Hydroxy-5-carboxymethylmuconate semialdehyde + NADP+ + H2O <=> 5-Carboxymethyl-2-hydroxymuconate + NADPH + H+ (R04419, EC 1.1.1.312). Catalysed by 2-hydroxy-4-carboxymuconate semialdehyde hemiacetal dehydrogenase: Patl_3884.
epsilon-Caprolactone => 6-Hydroxyhexanoic acid. epsilon-Caprolactone + H2O <=> 6-Hydroxyhexanoic acid (R03751, EC 3.1.1.17). Catalysed by gluconolactonase: Patl_2641.
Phenylpropanoate => cis-3-(Carboxy-ethyl)-3,5-cyclo-hexadiene-1,2-diol. Phenylpropanoate + Oxygen + NADH + H+ <=> cis-3-(Carboxy-ethyl)-3,5-cyclo-hexadiene-1,2-diol + NAD+ (R06782, EC 1.14.12.19). Catalysed by 3-phenylpropionate/trans-cinnamate dioxygenase ferredoxin reductase component: Patl_2303.
1-Hydroxymethylnaphthalene => 1-Naphthaldehyde. 1-Hydroxymethylnaphthalene + NAD+ <=> 1-Naphthaldehyde + NADH + H+ (R06917, EC 1.1.1.1). Catalysed by S-(hydroxymethyl)glutathione dehydrogenase / alcohol dehydrogenase: Patl_1438, Patl_1829; alcohol dehydrogenase: Patl_1481.
(2-Naphthyl)methanol => 2-Naphthaldehyde. (2-Naphthyl)methanol + NAD+ <=> 2-Naphthaldehyde + NADH + H+ (R06927, EC 1.1.1.1). Catalysed by S-(hydroxymethyl)glutathione dehydrogenase / alcohol dehydrogenase: Patl_1438, Patl_1829; alcohol dehydrogenase: Patl_1481.
